A KEGG organism pathway
Organism: Streptomyces sp. HP-A2021 (Prokaryotes > Bacteria > Actinomycetota > Streptomyces)
The steps and any description are KEGG's general ones. This genome's genes are matched to them by orthology.
Only part of this genome's gene assignments is listed here.

Reactions:
3-Hydroxy-3-(4-methylpent-3-en-1-yl)glutaryl-CoA => 7-Methyl-3-oxo-6-octenoyl-CoA. 3-Hydroxy-3-(4-methylpent-3-en-1-yl)glutaryl-CoA <=> 7-Methyl-3-oxo-6-octenoyl-CoA + Acetate (R08090, EC 4.1.3.4). Catalysed by hydroxymethylglutaryl-CoA lyase: MQE23_28410.
7-Methyl-3-oxo-6-octenoyl-CoA => 5-Methylhex-4-enoyl-CoA. 7-Methyl-3-oxo-6-octenoyl-CoA + CoA <=> 5-Methylhex-4-enoyl-CoA + Acetyl-CoA (R08091, EC 2.3.1.16). Catalysed by acetyl-CoA acyltransferase: MQE23_32980.
5-Methyl-3-oxo-4-hexenoyl-CoA => 3-Methylcrotonyl-CoA. 5-Methyl-3-oxo-4-hexenoyl-CoA + CoA <=> 3-Methylcrotonyl-CoA + Acetyl-CoA (R08095, EC 2.3.1.16). Catalysed by acetyl-CoA acyltransferase: MQE23_32980.

The pathway described above: Pinene, camphor and geraniol degradation - Streptomyces sp. HP-A2021
KEGG pathway sthp00907
Class: Metabolism > Metabolism of terpenoids and polyketides
